One subsystem of Path2Models BMID000000142044, a genome-scale metabolic model of Ruthia magnifica subsp. Calyptogena magnifica: 15 reactions and 11 genes.
The model assigns no subsystems; reactions are grouped by the KEGG pathway of their KEGG reaction, so a group may be only a fragment of its pathway. Arrows are two-way because the pipeline did not curate directions.

reaction | equation | compartment | EC | gene rule | PMID
1-Deoxy-D-xylulose-5-phosphate pyruvate-lyase (carboxylating) | H(+) + pyruvate + D-glyceraldehyde 3-phosphate <-> CO(2) + 1-deoxy-D-xylulose 5-phosphate(2-) | intracellular | 2.2.1.7 | Rmag_0386 | -
1-Deoxy-D-xylulose-5-phosphate isomeroreductase | H(+) + NADPH + 1-deoxy-D-xylulose 5-phosphate(2-) <-> 2-C-methyl-D-erythritol 4-phosphate(2-) + NADP(+) | intracellular | 1.1.1.267 | Rmag_0025 | -
CTP: 2-C-Methyl-D-erythritol 4-phosphate cytidylyltransferase | H(+) + diphosphate(3-) + 4-CDP-2-C-methyl-D-erythritol(2-) <-> H(+) + 2-C-methyl-D-erythritol 4-phosphate(2-) + CTP(3-) | intracellular | 2.7.7.60 | Rmag_0755 | -
dimethyallyl diphosphate:NADP+ oxidoreductase | Dimethylallyl diphosphate + H2O + NADP(+) <-> H(+) + NADPH + 1-hydroxy-2-methyl-2-(E)-butenyl 4-diphosphate | intracellular | 1.17.1.2 | Rmag_1023 | -
(E)-4-hydroxy-3-methylbut-2-en-1-yl-diphosphate:oxidized ferredoxin oxidoreductase (hydrating) | H(+) + 2-C-methyl-D-erythritol 2,4-cyclic diphosphate(2-) + 2 reduced ferredoxin <-> 2 oxidized ferredoxin + H2O + 1-hydroxy-2-methyl-2-(E)-butenyl 4-diphosphate | intracellular | 1.17.7.1 | Rmag_0384 | -
R08210 | Dimethylallyl diphosphate + H2O + NAD(+) <-> H(+) + NADH(2-) + 1-hydroxy-2-methyl-2-(E)-butenyl 4-diphosphate | intracellular | 1.17.1.2 | Rmag_1023 | -
isopentenyl-diphosphate:NAD(P)+ oxidoreductase | H2O + NADP(+) + Isopentenyl diphosphate <-> H(+) + NADPH + 1-hydroxy-2-methyl-2-(E)-butenyl 4-diphosphate | intracellular | 1.17.1.2 | Rmag_1023 | -
isopentenyl-diphosphate:NAD+ oxidoreductase | H2O + NAD(+) + Isopentenyl diphosphate <-> H(+) + NADH(2-) + 1-hydroxy-2-methyl-2-(E)-butenyl 4-diphosphate | intracellular | 1.17.1.2 | Rmag_1023 | -
ATP:4-(Cytidine 5'-diphospho)-2-C-methyl-D-erythritol 2-phosphotransferase | H(+) + 4-CDP-2-C-methyl-D-erythritol 2-phosphate + ADP <-> 4-CDP-2-C-methyl-D-erythritol(2-) + ATP | intracellular | 2.7.1.148 | Rmag_0110 | -
2-Phospho-4-(cytidine 5'-diphospho)-2-C-methyl-D-erythritol CMP-lyase (cyclizing) | 4-CDP-2-C-methyl-D-erythritol 2-phosphate <-> 2-C-methyl-D-erythritol 2,4-cyclic diphosphate(2-) + CMP | intracellular | 4.6.1.12 | Rmag_0756 | -
GPPSYN-RXN | Dimethylallyl diphosphate + Isopentenyl diphosphate <-> Geranyl diphosphate + diphosphate(3-) | intracellular | 2.5.1.1, 2.5.1.10, 2.5.1.29 | Rmag_0482 | -
Geranyl-diphosphate:isopentenyl-diphosphate geranyltrans-transferase | Geranyl diphosphate + Isopentenyl diphosphate <-> diphosphate(3-) + Farnesyl diphosphate | intracellular | 2.5.1.1, 2.5.1.10, 2.5.1.29 | Rmag_0482 | -
(2E,6E)-farnesyl-diphosphate:isopentenyl-diphosphate cistransferase (adding 8 isopentenyl units) | Farnesyl diphosphate + 8 Isopentenyl diphosphate <-> 8 diphosphate(3-) + Undecaprenyl diphosphate | intracellular | 2.5.1.31 | Rmag_0027 | -
(2E,6E)-farnesyl-diphosphate:isopentenyl-diphosphate farnesyltranstransferase (adding 5 isopentenyl units) | Farnesyl diphosphate + 5 Isopentenyl diphosphate <-> 5 diphosphate(3-) + all-trans-Octaprenyl diphosphate | intracellular | 2.5.1.90 | Rmag_0366 | -
CAAX protease | H2O + S-Farnesyl protein <-> a peptide + Protein C-terminal S-farnesyl-L-cysteine | intracellular | 3.4.22.-, 3.4.24.84 | Rmag_0587 | -

Subsystem: Terpenoid backbone biosynthesis